One subsystem of outputA (diCenzo-GC/Tn-Core), a genome-scale metabolic model of an organism or community that the file does not name: 21 reactions and 22 genes.
The model file names no subsystems; reactions are grouped by the subsystem or pathway that their identifiers have in BiGG, VMH, KEGG or MetaCyc, so a group may be only a fragment of its pathway.

- H+ + ATP + L-Alanine + tRNA(Ala) -> PPi + AMP + L-Alanyl-tRNA in the cytosol. L-Alanyl-tRNA(Ala) synthetase (EC 6.1.1.7), encoded by smc00475.
- H+ + ATP + L-Arginine + tRNA(Arg) -> PPi + AMP + L-Arginyl-tRNA in the cytosol. L-Arginyl-tRNA(Arg) synthetase (EC 6.1.1.19), encoded by smc02073.
- H+ + ATP + L-Aspartate + tRNA(Asp) -> PPi + AMP + Asp-tRNA(Asn) in the cytosol. L-Aspartyl-tRNA(Asn) synthetase (EC 6.1.1.23), encoded by unknown gene.
- ATP + H2O + L-Asparagine + Asp-tRNA(Asn) -> H+ + ADP + Phosphate + L-Glutamate + Asn-tRNA(Asn) in the cytosol. L-Aspartyl-tRNA(Asn) amidotransferase (EC 6.3.5.6), encoded by smc01350 and smc01352 and smc01353.
- H+ + ATP + L-Glutamate + tRNA(Gln) -> PPi + AMP + Glu-tRNA(Gln) in the cytosol. L-Glutamyl-tRNA(Gln) synthetase (EC 6.1.1.24), encoded by unknown gene.
- ATP + H2O + L-Glutamine + Glu-tRNA(Gln) -> H+ + ADP + Phosphate + L-Glutamate + Gln-tRNA(Gln) in the cytosol. L-Glutamyl-tRNA(Gln) amidotransferase (EC 6.3.5.7), encoded by smc01350 and smc01352 and smc01353.
- H+ + ATP + L-Aspartate + tRNA(Asp) -> PPi + AMP + L-Aspartyl-tRNA(Asp) in the cytosol. L-Aspartyl-tRNA(Asp) synthetase (EC 6.1.1.12, 6.1.1.23), encoded by smc01756.
- H+ + ATP + L-Cysteine + tRNA(Cys) -> PPi + AMP + L-Cysteinyl-tRNA(Cys) in the cytosol. L-Cysteinyl-tRNA(Cys) synthetase (EC 6.1.1.16), encoded by smc02551.
- Glycine + H+ + ATP + tRNA(Gly) -> PPi + AMP + Glycyl-tRNA(Gly) in the cytosol. L-Glycyl-tRNA(Gly) synthetase (EC 6.1.1.14), encoded by smc00851 and smc00855.
- H+ + ATP + L-Isoleucine + tRNA(Ile) -> PPi + AMP + L-Isoleucyl-tRNA(Ile) in the cytosol. L-Isoleucyl:tRNA(Ile) synthetase (EC 6.1.1.5), encoded by smc00908.
- H+ + ATP + L-Leucine + tRNA(Leu) -> PPi + AMP + L-Leucyl-tRNA in the cytosol. L-Leucyl-tRNA(Leu) synthetase (EC 6.1.1.4), encoded by smc02804.
- H+ + ATP + L-Lysine + tRNA(Lys) -> PPi + AMP + L-Lysyl-tRNA in the cytosol. L-Lysyl-tRNA(Lys) synthetase (EC 6.1.1.6), encoded by smc03173.
- H+ + ATP + L-Methionine + tRNA(Met) -> PPi + AMP + L-Methionyl-tRNA in the cytosol. L-Methionyl-tRNA(Met) synthetase (EC 6.1.1.10), encoded by smc01192.
- H+ + ATP + L-Phenylalanine + tRNA(Phe) -> PPi + AMP + L-Phenylalanyl-tRNA(Phe) in the cytosol. L-Phenylalanyl-tRNA(Phe) synthetase (EC 6.1.1.20), encoded by smc00365 and smc00366.
- H+ + ATP + L-Proline + tRNA(Pro) -> PPi + AMP + L-Prolyl-tRNA(Pro) in the cytosol. L-Prolyl-tRNA(Pro) synthetase (EC 6.1.1.15), encoded by smc01934.
- H+ + ATP + L-Serine + tRNA(Ser) -> PPi + AMP + L-Seryl-tRNA(Ser) in the cytosol. L-Seryl-tRNA(Ser) synthetase (EC 6.1.1.11), encoded by smc02064.
- L-Threonine + H+ + ATP + tRNA(Thr) -> PPi + AMP + L-Threonyl-tRNA(Thr) in the cytosol. L-Threonyl-tRNA(Thr) synthetase (EC 6.1.1.3), encoded by smc01010.
- H+ + ATP + L-Tryptophan + tRNA(Trp) -> PPi + AMP + L-Tryptophanyl-tRNA(Trp) in the cytosol. L-Tryptophanyl-tRNA(Trp) synthetase (EC 6.1.1.2), encoded by smc01121.
- H+ + ATP + L-Tyrosine + tRNA(Tyr) -> PPi + AMP + L-Tyrosyl-tRNA(Tyr) in the cytosol. L-Tyrosyl-tRNA(Tyr) synthetase (EC 6.1.1.1), encoded by smc00526.
- H+ + ATP + L-Valine + tRNA(Val) -> PPi + AMP + L-Valyl-tRNA(Val) in the cytosol. L-Valyl-tRNA(Val) synthetase (EC 6.1.1.9), encoded by smc02080.
- H+ + ATP + L-Histidine + tRNA(His) -> PPi + AMP + L-Histidyl-tRNA(His) in the cytosol. L-Histidyl-tRNA(His) synthetase (EC 6.1.1.21), encoded by smc00919.

Genes: smc00475, smc02073, smc01350, smc01352, smc01353, smc01756, smc02551, smc00851, smc00855, smc00908, smc02804, smc03173, smc01192, smc00365, smc00366, smc01934, smc02064, smc01010, smc01121, smc00526, smc02080, smc00919

Subsystem: Aminoacyl-tRNA biosynthesis